Cardiolipin Biosynthesis CL(15:0/i-16:0/i-21:0/24:0) (SMP0663653)

Organism: Rattus norvegicus
Category: Metabolite Pathway / Metabolic
Propagated by homology from SMP0223140

Description
Cardiolipin (CL) is an important component of the inner mitochondrial membrane where it constitutes about 20% of the total lipid composition. It is essential for the optimal function of numerous enzymes that are involved in mitochondrial energy metabolism (Wikipedia). Cardiolipin biosynthesis occurs mainly in the mitochondria, but there also exists an alternative synthesis route for CDP-diacylglycerol that takes place in the endoplasmic reticulum. This second route may supplement this pathway. All membrane-localized enzymes are coloured dark green in the image. First, dihydroxyacetone phosphate (or glycerone phosphate) from glycolysis is used by the cytosolic enzyme glycerol-3-phosphate dehydrogenase [NAD(+)] to synthesize sn-glycerol 3-phosphate. Second, the mitochondrial outer membrane enzyme glycerol-3-phosphate acyltransferase esterifies an acyl-group to the sn-1 position of sn-glycerol 3-phosphate to form 1-acyl-sn-glycerol 3-phosphate (lysophosphatidic acid or LPA). Third, the enzyme 1-acyl-sn-glycerol-3-phosphate acyltransferase converts LPA into phosphatidic acid (PA or 1,2-diacyl-sn-glycerol 3-phosphate) by esterifying an acyl-group to the sn-2 position of the glycerol backbone. PA is then transferred to the inner mitochondrial membrane to continue cardiolipin synthesis. Fourth, magnesium-dependent phosphatidate cytidylyltransferase catalyzes the conversion of PA into CDP-diacylglycerol. Fifth, CDP-diacylglycerol--glycerol-3-phosphate 3-phosphatidyltransferase synthesizes phosphatidylglycerophosphate (PGP). Sixth, phosphatidylglycerophosphatase and protein-tyrosine phosphatase dephosphorylates PGP to form phosphatidylglycerol (PG). Last, cardiolipin synthase catalyzes the synthesis of cardiolipin by transferring a phosphatidyl group from a second CDP-diacylglycerol to PG. It requires a divalent metal cation cofactor.

References
PMID 15057822, PMID 22673903, PMID 15489334, PMID 15632090